Glutamate metabolism in Bacteroides sp. 4_3_47FAA
Subsystem of AGORA 1.03 Bacteroides sp. 4_3_47FAA, a genome-scale metabolic model of Bacteroides sp. 4_3_47FAA. It holds 10 reactions and 12 genes.

1. glutamate racemase, EC 5.1.1.3
   D-Glutamate <=> L-glutamate(1-)  (cytosol)
   Genes: 457394.3.peg.259

2. Glutamine Synthetase, EC 6.3.1.2
   ATP + L-glutamate(1-) + Ammonium => ADP + L-glutamine + H+ + phosphate  (cytosol)
   Genes: 457394.3.peg.1087 or 457394.3.peg.2754 or 457394.3.peg.883

3. glutaminase, EC 1.4.1.13, 1.4.7.1, 3.5.1.2
   L-glutamine + H2O => L-glutamate(1-) + Ammonium  (cytosol)
   Genes: 457394.3.peg.1004 or 457394.3.peg.22

4. Glutamate Decarboxylase, EC 4.1.1.15
   L-glutamate(1-) + H+ => 4-Aminobutanoate + CO2  (cytosol)
   Genes: 457394.3.peg.1005

5. glutamate dehydrogenase (NAD), EC 1.4.1.2, 1.4.1.3, 1.4.1.4
   L-glutamate(1-) + H2O + NAD+ => 2-Oxoglutarate + H+ + NADH + Ammonium  (cytosol)
   Genes: 457394.3.peg.3756 or 457394.3.peg.3761

6. glutamate dehydrogenase (NADP), EC 1.4.1.13, 1.4.1.3, 1.4.1.4
   L-glutamate(1-) + H2O + NADP+ <=> 2-Oxoglutarate + H+ + NADPH + Ammonium  (cytosol)
   Genes: 457394.3.peg.3756 or 457394.3.peg.3761

7. L-Glutamate:NADP+ oxidoreductase (transaminating)
   2 L-glutamate(1-) + NADP+ <=> 2-Oxoglutarate + L-glutamine + H+ + NADPH  (cytosol)
   Genes: 457394.3.peg.876 and 457394.3.peg.877

8. glutamate synthase (NADPH), EC 1.4.1.13
   2-Oxoglutarate + L-glutamine + H+ + NADPH => 2 L-glutamate(1-) + NADP+  (cytosol)
   Genes: 457394.3.peg.876 and 457394.3.peg.877

9. 1-pyrroline-5-carboxylate dehydrogenase, EC 1.2.1.88, 1.5.1.12
   1-Pyrroline-5-carboxylate + 2 H2O + NAD+ => L-glutamate(1-) + H+ + NADH  (cytosol)
   Genes: 457394.3.peg.2802

10. 1-pyrroline-5-carboxylate dehydrogenase, EC 1.2.1.88, 1.5.1.12
   L-Glutamate 5-semialdehyde + H2O + NAD+ => L-glutamate(1-) + 2 H+ + NADH  (cytosol)
   Genes: 457394.3.peg.2802